RNA polymerase - Caulobacter sp. ErkDOM-YI
KEGG pathway caue03020
Organism: Caulobacter sp. ErkDOM-YI (Prokaryotes > Bacteria > Alphaproteobacteria > Caulobacter)
The steps and any description are KEGG's general ones. This genome's genes are matched to them by orthology.
Only part of this genome's gene assignments is listed here.
Class: Genetic Information Processing > Transcription

Genes
- rpoB (ACN2C6_01645): DNA-directed RNA polymerase subunit beta [K03043; EC 2.7.7.6]
- rpoC (ACN2C6_01650): DNA-directed RNA polymerase subunit beta' [K03046; EC 2.7.7.6]
- rpoZ (ACN2C6_10035): DNA-directed RNA polymerase subunit omega [K03060; EC 2.7.7.6]
